One subsystem of Fabibacter (bioasp/seed2lp), a genome-scale metabolic model of Roseivirga pacifica: 6 reactions and 4 genes.
The model file names no subsystems; reactions are grouped by the subsystem or pathway that their identifiers have in BiGG, VMH, KEGG or MetaCyc, so a group may be only a fragment of its pathway.

1. 4 Hydroxyphenylpyruvateoxygen oxidoreductase, EC 1.13.11.27
   3-(4-Hydroxyphenyl)pyruvate + O2 => CO2 + Homogentisate  (cytosol)
   Genes: hppD [WP_090260869_1]

2. Homogentisateoxygen 1 2 oxidoreductase  decyclizing, EC 1.13.11.5
   O2 + Homogentisate => H+ + 4 Maleylacetoacetate  (cytosol)
   Genes: BMW98_RS18985 [WP_090260871_1]

3. Maleylacetoacetate isomerase, EC 5.2.1.2
   4 Maleylacetoacetate => 4 Fumarylacetoacetate  (cytosol)

4. Fumarylacetoacetase, EC 3.7.1.2
   H2O + 4 Fumarylacetoacetate => Acetoacetate + Fumarate + H+  (cytosol)
   Genes: fahA [WP_090260867_1]

5. 2-hydroxyhepta-2,4-diene-1,7-dioate isomerase
   2-Hydroxyhepta-2-4-dienedioate <=> 2-Oxohept-3-ene-1,7-dioate  (cytosol)
   Genes: BMW98_RS09660 [WP_090258380_1]

6. 2-oxo-hept-3-ene-1,7-dioate hydratase, EC 4.2.1.-
   H2O + 2-Oxohept-3-ene-1,7-dioate => 2,4-Dihydroxyhept-2-enedioate  (cytosol)

Genes: hppD, fahA, BMW98_RS18985, BMW98_RS09660

Subsystem: Tyrosine metabolism